Organism: Escherichia coli
Category: Metabolic

## Summary
Phospholipids are membrane components in E. coli. The major phospholipids of E. coli are phosphatidylethanolamine, phosphatidylglycerol and cardiolipin. All phospholipids contain sn-glycerol-3-phosphate esterified with fatty acids at the sn-1 and sn-2 positions. The reaction starts from a glycerone phosphate (dihydroxyacetone phosphate) produced in glycolysis. The glycerone phosphate is transformed to a sn-glycerol 3-phosphate (glycerol 3 phosphate) by NADPH driven glycerol-3-phosphate dehydrogenase. Sn-glycerol 3-phosphate is transformed to a 1-acyl-sn-glycerol 3-phosphate(1-oleyl-2-lyso-phosphatidate , 1-palmitoylglycerol 3-phosphate , 1-stearoyl-sn-glycerol 3-phosphate). This can be achieve by a sn-glycerol-3-phosphate 1-0-acyltransferase that interacts either with a long-chain acyl-CoA or with an acyl-[acp]. The 1-acyl-sn-glycerol 3-phosphate is transformed into a 1,2-diacyl-sn-glycerol 3-phosphate through a 1-acylglycerol-3-phosphate O-acyltransferase. This compound is then converted into a CPD-diacylglycerol through a CTP (phosphatidate cytididyltransferase. CPD-diacylglycerol can be transformed either to a L-1-phosphatidylserine or a L-1-phosphatidylglycerol-phosphate through a phosphatidylserine synthase or a phosphatidylglycerophosphate synthase respectively. The L-1-phosphatidylserine transforms into L-1-phosphatidylethanolamine through a phosphatidylserine decarboxylase, o the other hand L-1-phosphatidylglycerol-phosphate gets transformed into a L-1-phosphatidyl-glycerol through a phosphatidylglycerophosphatase. These 2 products combines produce a cardiolipin and a ethanolamine. The L-1 phosphatidyl-glycerol can also interact with cardiolipin synthase resulting in a glycerol and a cardiolipin.

## References
PMID 26443744

Pathway: Phospholipid Biosynthesis CL(10:0/16:1(9Z)/16:1(9Z)/20:1(11Z)) (PW757065)